One subsystem of HOT1A3_Genbank_annotations_parsed_by_Pathway_Tools_nogap_model_SEED_model (wosnat/HOT1A3-model), a genome-scale metabolic model of an organism or community that the file does not name: 35 reactions and 23 genes.
The model file names no subsystems; reactions are grouped by the subsystem or pathway that their identifiers have in BiGG, VMH, KEGG or MetaCyc, so a group may be only a fragment of its pathway.

- ATP + CMP + H+ <-> ADP + CDP in the cytosol_0. ATP:CMP phosphotransferase (EC 2.7.4.14, 2.7.4.25), encoded by ACZ81_RS10675.
- ATP + CDP <-> ADP + CTP in the cytosol_0. ATP CDP phosphotransferase (EC 2.7.4.6), encoded by ACZ81_RS13495.
- H2O + CTP + H+ -> NH3 + UTP in the cytosol_0. CTP aminohydrolase (EC 3.5.4.13), encoded by ACZ81_RS12115.
- H2O + ATP + L-Glutamine + UTP -> ADP + Phosphate + L-Glutamate + CTP + 2 H+ in the cytosol_0. UTP L glutamine amido ligase ADP forming (EC 6.3.4.2), encoded by ACZ81_RS04580.
- ATP + NH3 + UTP -> ADP + Phosphate + CTP + 2 H+ in the cytosol_0. UTP:ammonia ligase(ADP-forming) (EC 6.3.4.2), encoded by ACZ81_RS04580.
- ATP + UDP <-> ADP + UTP in the cytosol_0. ATP UDP phosphotransferase (EC 2.7.4.6), encoded by ACZ81_RS13495.
- PRPP + Orotate -> PPi + H+ + Orotidylic acid in the cytosol_0. Orotidine 5 phosphate diphosphate phospho alpha D ribosyl transferase (EC 2.4.2.10), encoded by ACZ81_RS19750.
- H+ + Orotidylic acid -> CO2 + UMP in the cytosol_0. orotidine 5 phosphate carboxy lyase UMP forming (EC 4.1.1.23), encoded by ACZ81_RS10640.
- H2O + UMP -> Phosphate + Uridine in the cytosol_0. Uridine 5'-monophosphate phosphohydrolase (EC 3.1.3.5), encoded by ACZ81_RS19360.
- Phosphate + Uridine <-> Uracil + Ribose 1-phosphate in the cytosol_0. Uridine phosphate alpha D ribosyltransferase (EC 2.4.2.2, 2.4.2.3), encoded by ACZ81_RS05325.
- Uracil + PRPP -> PPi + H+ + UMP in the cytosol_0. UMP diphosphate phospho alpha D ribosyltransferase (EC 2.4.2.9), encoded by ACZ81_RS13980.
- ATP + H+ + UMP <-> ADP + UDP in the cytosol_0. ATP UMP phosphotransferase (EC 2.7.4.14, 2.7.4.22, 2.7.4.4), encoded by ACZ81_RS04840.
- O2 + Uracil + FMNH2 -> FMN + (2Z)-3-(carbamoylamino)prop-2-eneperoxoic acid in the cytosol_0. uracil FMNH2 oxygen oxidoreductase uracil hydroxylating ring opening (EC 1.14.99.46), encoded by ACZ81_RS16610.
- H2O + (2Z)-3-(carbamoylamino)prop-2-eneperoxoic acid <-> H+ + Carbamate + (2Z)-3-aminoprop-2-eneperoxoic acid in the cytosol_0. (Z)-3-ureidoacrylate-peracid amidohydrolase (EC 3.5.1.-, 3.5.1.110), encoded by ACZ81_RS16605.
- GTP + Uridine -> GDP + H+ + UMP in the cytosol_0. GTP:uridine 5'-phosphotransferase (EC 2.7.1.48), encoded by ACZ81_RS16760.
- ATP + Uridine -> ADP + H+ + UMP in the cytosol_0. ATP:uridine 5'-phosphotransferase (EC 2.7.1.48), encoded by ACZ81_RS16760.
- H2O + S-Dihydroorotate <-> H+ + N-Carbamoyl-L-aspartate in the cytosol_0. (S)-Dihydroorotate amidohydrolase (EC 3.5.2.3), encoded by ACZ81_RS18105.
- H2O + CMP -> Phosphate + Cytidine in the cytosol_0. Cytidine-5'-monophosphate phosphohydrolase (EC 3.1.3.5, 3.1.3.91), encoded by ACZ81_RS19360.
- GTP + Cytidine -> GDP + CMP + H+ in the cytosol_0. GTP:cytidine 5'-phosphotransferase (EC 2.7.1.-, 2.7.1.48), encoded by ACZ81_RS16760.
- ATP + Cytidine -> ADP + CMP + H+ in the cytosol_0. ATP:cytidine 5'-phosphotransferase (EC 2.7.1.-, 2.7.1.213, 2.7.1.48), encoded by ACZ81_RS16760.
- H2O + H+ + Cytidine -> NH3 + Uridine in the cytosol_0. Cytidine aminohydrolase (EC 3.5.4.5), encoded by ACZ81_RS09645.
- ATP + dUDP <-> ADP + dUTP in the cytosol_0. ATP dUDP phosphotransferase (EC 2.7.4.6), encoded by ACZ81_RS13495.
- H2O + dUTP -> PPi + 2 H+ + dUMP in the cytosol_0. dUTP nucleotidohydrolase (EC 3.6.1.19, 3.6.1.23), encoded by ACZ81_RS03565 or ACZ81_RS11525.
- H2O + 2 ATP + L-Glutamine + H2CO3 -> 2 ADP + Phosphate + L-Glutamate + 2 H+ + Carbamoylphosphate in the cytosol_0. hydrogen carbonate L glutamine amido ligase ADP forming carbamate phosphorylating (EC 6.3.5.5), encoded by ACZ81_RS07085 or ACZ81_RS07090.
- ATP + Thymidine -> ADP + H+ + dTMP in the cytosol_0. ATP:thymidine 5'-phosphotransferase (EC 2.7.1.21), encoded by ACZ81_RS13960.
- ATP + H+ + dTMP <-> ADP + dTDP in the cytosol_0. ATP:dTMP phosphotransferase (EC 2.7.4.12, 2.7.4.13, 2.7.4.9), encoded by ACZ81_RS08590.
- ATP + dTDP <-> ADP + TTP in the cytosol_0. ATP dTDP phosphotransferase (EC 2.7.4.6), encoded by ACZ81_RS13495.
- H2O + H+ + Deoxycytidine -> NH3 + Deoxyuridine in the cytosol_0. Deoxycytidine aminohydrolase (EC 3.5.4.14, 3.5.4.5), encoded by ACZ81_RS09645.
- ATP + Deoxyuridine -> ADP + H+ + dUMP in the cytosol_0. ATP:deoxyuridine 5'-phosphotransferase (EC 2.7.1.21), encoded by ACZ81_RS13960.
- H2O + CMP <-> ribose-5-phosphate + Cytosine in the cytosol_0. Cytidine 5 monophosphate phosphoribohydrolase (EC 3.2.2.10), encoded by ACZ81_RS04755.
- NADP + Hydracrylic acid <-> NADPH + H+ + 3-Oxopropanoate in the cytosol_0. 3 hydroxypropionate NADP plus oxidoreductase (EC 1.1.1.-, 1.1.1.298), encoded by ACZ81_RS16590.
- ATP + dCDP <-> ADP + dCTP in the cytosol_0. ATP dCDP phosphotransferase (EC 2.7.4.6), encoded by ACZ81_RS13495.
- H2O + H+ + dCTP -> NH3 + dUTP in the cytosol_0. dCTP aminohydrolase (EC 3.5.4.13), encoded by ACZ81_RS12115.
- H2O + dCTP -> PPi + 2 H+ + dCMP in the cytosol_0. dCTP nucleotidohydrolase (EC 3.6.1.12, 3.6.1.65, 3.6.1.9), encoded by ACZ81_RS03565.
- ATP + H+ + dCMP <-> ADP + dCDP in the cytosol_0. ATP dCMP phosphotransferase (EC 2.7.4.14, 2.7.4.25), encoded by ACZ81_RS10675.

Subsystem: Pyrimidine metabolism